One subsystem of AGORA2 Staphylococcus aureus subsp aureus TW20, a genome-scale metabolic model of Staphylococcus aureus subsp aureus TW20, version 2.01: 7 reactions and 9 genes.

1. Formate Dehydrogenase, EC 1.2.1.2
   Formate + NAD+ -> CO2 + NADH  (cytosol)
   Genes: SATW20_RS13385 or SATW20_RS00960 or SATW20_RS13230

2. Glycoaldehyde:CO2 ligase, EC 4.1.1.40
   CO2 + glycolaldehyde -> H+ + 3-hydroxypyruvate  (cytosol)

3. glu-L[c]:ferredoxin oxidoreductase (transaminating), EC 1.4.7.1
   Oxidized ferredoxin + 2 L-glutamate <-> 2-Oxoglutarate + Reduced ferredoxin + L-glutamine  (cytosol)
   Genes: 663951.4.2756_5.peg

4. Glyoxylate Oxidase
   glyoxylate + H2O + NAD+ -> 2 H+ + NADH + oxalate(2-)  (cytosol)
   Genes: SATW20_RS10570 or SATW20_RS12340

5. Glycolate dehydrogenase (NAD), EC 1.1.1.26
   glyoxylate + H+ + NADH -> glycolate + NAD+  (cytosol)
   Genes: (SATW20_RS04990 or SATW20_RS13360) and (SATW20_RS04990 or SATW20_RS13360)

6. Glycolate Dehydrogenase (NADP), EC 1.1.1.79
   glyoxylate + H+ + NADPH -> glycolate + NADP+  (cytosol)
   Genes: (SATW20_RS13360 or SATW20_RS04990) and (SATW20_RS13360 or SATW20_RS04990)

7. Phosphoglycolate Phosphatase, EC 3.1.3.18
   2-phosphonatoglycolate(3-) + H2O -> glycolate + phosphate  (cytosol)
   Genes: SATW20_RS13445

Subsystem: Glyoxylate and dicarboxylate metabolism